One subsystem of Path2Models BMID000000141680, a genome-scale metabolic model of Magnetospirillum magneticum (strain AMB-1 / ATCC 700264): 2 reactions and 3 genes.
The model assigns no subsystems; reactions are grouped by the KEGG pathway of their KEGG reaction, so a group may be only a fragment of its pathway. Arrows are two-way because the pipeline did not curate directions.

1. L-tyrosine:2-oxoglutarate aminotransferase, EC 2.6.1.1, 2.6.1.5, 2.6.1.57, 2.6.1.9
   2-oxoglutarate + L-tyrosine zwitterion ⇌ 3-(4-hydroxyphenyl)pyruvate + L-glutamate  (intracellular)
   Genes: amb0555 or amb0130 or amb3974
   KEGG R00734

2. L-Tyrosine:oxygen oxidoreductase (deaminating), EC 1.4.3.2
   H(+) + H2O + dioxygen + L-tyrosine zwitterion ⇌ H(+) + NH4(+) + 3-(4-hydroxyphenyl)pyruvate + hydrogen peroxide  (intracellular)
   Genes: amb0130 or amb0555 or amb3974
   KEGG R00729

Subsystem: Isoquinoline alkaloid biosynthesis